Citrate cycle (TCA cycle) in Shewanella pealeana (strain ATCC 700345 / ANG-SQ1)
Subsystem of Path2Models BMID000000141049, a genome-scale metabolic model of Shewanella pealeana (strain ATCC 700345 / ANG-SQ1). It holds 26 reactions and 46 genes.
The model assigns no subsystems; reactions are grouped by the KEGG pathway of their KEGG reaction, so a group may be only a fragment of its pathway. Arrows are two-way because the pipeline did not curate directions.

1. oxalosuccinate carboxy-lyase (2-oxoglutarate-forming) (MNXR5404_i), EC 1.1.1.41, 1.1.1.42, 4.1.1.-
   H(+) + oxalatosuccinate(3-) ⇌ CO(2) + 2-oxoglutarate  (intracellular)
   Genes: Spea_2535 or Spea_2980 or MetaCyc_GHG5_2662_MONOMER

2. R00621 (MNXR59171_i), EC 1.2.4.2
   2 H(+) + 2-oxoglutarate + Thiamine diphosphate ⇌ CO(2) + 3-Carboxy-1-hydroxypropyl-ThPP  (intracellular)
   Genes: Spea_1788 or Spea_0421 or Spea_1789

3. R03316 (MNXR59473_i), EC 1.2.4.2
   [Dihydrolipoyllysine-residue succinyltransferase] S-succinyldihydrolipoyllysine + Thiamine diphosphate ⇌ 3-Carboxy-1-hydroxypropyl-ThPP + Enzyme N6-(lipoyl)lysine  (intracellular)
   Genes: Spea_1788 or Spea_0421 or Spea_1789

4. R03270 (MNXR59470_i), EC 1.2.4.1
   H(+) + [Dihydrolipoyllysine-residue acetyltransferase] S-acetyldihydrolipoyllysine + Thiamine diphosphate ⇌ 2-Hydroxyethyl-ThPP + Enzyme N6-(lipoyl)lysine  (intracellular)
   Genes: Spea_0419 or Spea_0420 or Spea_0421

5. pyruvate:thiamin diphosphate acetaldehydetransferase (decarboxylating) (MNXR59103_i), EC 1.2.4.1, 2.2.1.6, 4.1.1.1
   H(+) + H(+) + pyruvate + Thiamine diphosphate ⇌ CO(2) + 2-Hydroxyethyl-ThPP  (intracellular)
   Genes: Spea_0419 or Spea_0345 or Spea_0346 or Spea_1910 or Spea_1911 or Spea_0420 or Spea_0421 or MetaCyc_GHG5_450_MONOMER

6. ATP:oxaloacetate carboxy-lyase (transphosphorylating;phosphoenolpyruvate-forming) (MNXR4383_i), EC 4.1.1.49
   CO(2) + ADP + phosphoenolpyruvate ⇌ ATP + oxaloacetate  (intracellular)
   Genes: Spea_0140 or Spea_0225 or MetaCyc_GHG5_146_MONOMER

7. acetyl-CoA:oxaloacetate C-acetyltransferase (thioester-hydrolysing) (MNXR1298_i), EC 2.3.3.1, 2.3.3.3, 4.1.3.7
   H2O + acetyl-CoA(4-) + oxaloacetate ⇌ H(+) + CoA + citrate  (intracellular)
   Genes: Spea_1783 or MetaCyc_GHG5_1871_MONOMER or MetaCyc_GHG5_1872_MONOMER

8. citrate hydro-lyase (cis-aconitate-forming) (MNXR443_i), EC 4.2.1.3, 4.2.1.4
   H2O + cis-aconitate(3-) ⇌ citrate  (intracellular)
   Genes: Spea_0425 or Spea_2320 or MetaCyc_GHG5_456_MONOMER or MetaCyc_GHG5_2431_MONOMER

9. acetyl-CoA:oxaloacetate C-acetyltransferase [(pro-S)-carboxymethyl-forming, ADP-phosphorylating] (MNXR389_i), EC 2.3.3.8, 4.1.3.6
   CoA + citrate + ATP ⇌ acetyl-CoA(4-) + oxaloacetate + ADP + phosphate  (intracellular)
   Genes: Spea_1783

10. acetyl-CoA:enzyme N6-(dihydrolipoyl)lysine S-acetyltransferase (MNXR15075_i), EC 2.3.1.12
   dihydrolipoylprotein + acetyl-CoA(4-) ⇌ CoA + [Dihydrolipoyllysine-residue acetyltransferase] S-acetyldihydrolipoyllysine  (intracellular)
   Genes: Spea_0420 or Spea_0419 or Spea_0421

11. pyruvate:ferredoxin 2-oxidoreductase (CoA-acetylating) (MNXR56605_i), EC 1.2.7.-, 1.2.7.1
   H(+) + CO(2) + reduced ferredoxin + acetyl-CoA(4-) ⇌ CoA + oxidized ferredoxin + pyruvate  (intracellular)
   Genes: Spea_0419 or Spea_0420 or Spea_0421 or Spea_1672

12. 2-oxoglutarate:ferredoxin oxidoreductase (decarboxylating) (MNXR3972_i), EC 1.2.7.3
   2 H(+) + CO(2) + 2 reduced ferredoxin + succinyl-CoA(5-) ⇌ CoA + 2 oxidized ferredoxin + 2-oxoglutarate  (intracellular)
   Genes: Spea_0421 or Spea_1788 or Spea_1789

13. Isocitrate:NAD+ oxidoreductase (decarboxylating) (MNXR31728_i), EC 1.1.1.286, 1.1.1.41
   NAD(+) + isocitrate(3-) ⇌ NADH(2-) + CO(2) + 2-oxoglutarate  (intracellular)
   Genes: Spea_2980 or Spea_2535

14. GTP:oxaloacetate carboxy-lyase (adding GTP;phosphoenolpyruvate-forming) (MNXR55831_i), EC 4.1.1.32
   H(+) + oxaloacetate + GTP ⇌ CO(2) + GDP(2-) + phosphoenolpyruvate  (intracellular)
   Genes: Spea_0140 or Spea_0225

15. ITP:oxaloacetate carboxy-lyase (adding ITP; phosphoenolpyruvate-forming) (MNXR57656_i), EC 4.1.1.32, 4.1.1.49
   H(+) + CO(2) + phosphoenolpyruvate + IDP ⇌ ITP(3-) + oxaloacetate  (intracellular)
   Genes: Spea_0140 or Spea_0225

16. Succinate:CoA ligase (IDP-forming) (MNXR59181_i), EC 6.2.1.4
   H(+) + phosphate + IDP + succinyl-CoA(5-) ⇌ CoA + succinate(2-) + ITP(3-)  (intracellular)
   Genes: Spea_1790 or Spea_1791

17. Succinate:CoA ligase (ADP-forming) (MNXR4958_i), EC 6.2.1.4, 6.2.1.5
   ADP + phosphate + succinyl-CoA(5-) ⇌ CoA + succinate(2-) + ATP  (intracellular)
   Genes: Spea_1790 or Spea_1791

18. Succinate:CoA ligase (GDP-forming) (MNXR55927_i), EC 6.2.1.4
   H(+) + CoA + succinate(2-) + GTP ⇌ GDP(2-) + phosphate + succinyl-CoA(5-)  (intracellular)
   Genes: Spea_1790 or Spea_1791

19. succinyl-CoA:enzyme N6-(dihydrolipoyl)lysine S-succinyltransferase (MNXR15076_i), EC 2.3.1.61
   dihydrolipoylprotein + succinyl-CoA(5-) ⇌ CoA + [Dihydrolipoyllysine-residue succinyltransferase] S-succinyldihydrolipoyllysine  (intracellular)
   Genes: Spea_1789 or Spea_0421 or Spea_1788

20. Succinate:ubiquinone oxidoreductase (MNXR35686_i), EC 1.3.5.1
   succinate(2-) + Ubiquinone ⇌ Ubiquinol + fumarate(2-)  (intracellular)
   Genes: Spea_0392 or Spea_0393 or Spea_0394 or Spea_0395 or Spea_0722 or Spea_1784 or Spea_1785 or Spea_1786 or Spea_1787 or Spea_3574

21. (S)-malate hydro-lyase (fumarate-forming) (MNXR2338_i), EC 4.2.1.2
   H2O + fumarate(2-) ⇌ (S)-malate  (intracellular)
   Genes: Spea_2038 or MetaCyc_GHG5_2134_MONOMER

22. (S)-malate:NAD+ oxidoreductase (MNXR3464_i), EC 1.1.1.299, 1.1.1.37, 1.1.1.38
   H(+) + NADH(2-) + oxaloacetate ⇌ NAD(+) + (S)-malate  (intracellular)
   Genes: Spea_0850 or MetaCyc_GHG5_1371_MONOMER

23. enzyme N6-(dihydrolipoyl)lysine:NAD+ oxidoreductase (MNXR60456_i), EC 1.8.1.4
   H(+) + NADH(2-) + Enzyme N6-(lipoyl)lysine ⇌ dihydrolipoylprotein + NAD(+)  (intracellular)
   Genes: Spea_0421 or Spea_1788 or Spea_1789 or Spea_2244 or Spea_2245 or Spea_2246 or Spea_0419 or Spea_0420

24. Pyruvate:carbon-dioxide ligase (ADP-forming) (MNXR4112_i), EC 6.4.1.1
   pyruvate + ATP + bicarbonate ⇌ H(+) + oxaloacetate + ADP + phosphate  (intracellular)
   Genes: Spea_1198 or Spea_1199 or Spea_1200

25. Isocitrate:NADP+ oxidoreductase (MNXR35657_i), EC 1.1.1.42
   H(+) + oxalatosuccinate(3-) + NADPH ⇌ NADP(+) + isocitrate(3-)  (intracellular)
   Genes: Spea_2535 or Spea_2980

26. isocitrate hydro-lyase (cis-aconitate-forming) (MNXR30609_i), EC 4.2.1.3
   H2O + cis-aconitate(3-) ⇌ isocitrate(3-)  (intracellular)
   Genes: Spea_0425 or Spea_2320

Genes: Spea_0419, Spea_0345, Spea_0346, Spea_1910, Spea_1911, Spea_0420, Spea_0421, MetaCyc_GHG5_450_MONOMER, Spea_1788, Spea_1789, Spea_2244, Spea_2245, Spea_2246, Spea_0140, Spea_0225, MetaCyc_GHG5_146_MONOMER, Spea_1790, Spea_1791, Spea_2535, Spea_2980, MetaCyc_GHG5_2662_MONOMER, Spea_2038, MetaCyc_GHG5_2134_MONOMER, Spea_0425, Spea_2320, MetaCyc_GHG5_456_MONOMER, MetaCyc_GHG5_2431_MONOMER, Spea_1783, MetaCyc_GHG5_1871_MONOMER, MetaCyc_GHG5_1872_MONOMER, Spea_0850, MetaCyc_GHG5_1371_MONOMER, Spea_1672, Spea_1198, Spea_1199, Spea_1200, Spea_0392, Spea_0393, Spea_0394, Spea_0395, Spea_0722, Spea_1784, Spea_1785, Spea_1786, Spea_1787, Spea_3574